One subsystem of 28117.0 (lanl/friendlyNets), a genome-scale metabolic model of Alistipes putredinis: 8 reactions and 2 genes.
The model file names no subsystems; reactions are grouped by the subsystem or pathway that their identifiers have in BiGG, VMH, KEGG or MetaCyc, so a group may be only a fragment of its pathway.

reaction | equation | compartment | EC | gene rule | PMID
(3R)-3-Hydroxypalmitoyl-[acyl-carrier-protein]:NADP+ oxidoreductase | R-3-hydroxypalmitoyl-acyl-carrierprotein- + NADP <-> 3-oxohexadecanoyl-acp + NADPH | cytosol | 1.1.1.100, 2.3.1.85, 2.3.1.86 | UKI39623.1 | -
(3R)-3-Hydroxydodecanoyl-[acyl-carrier-protein]:NADP+ oxidoreductase | D-3-Hydroxydodecanoyl-[acp] + NADP <-> 3-oxododecanoyl-acp + NADPH | cytosol | 1.1.1.100, 2.3.1.85, 2.3.1.86 | UKI39623.1 | -
(3R)-3-Hydroxydecanoyl-[acyl-carrier-protein]:NADP+ oxidoreductase | (R)-3-Hydroxydecanoyl-[acyl-carrier protein] + NADP <-> 3-oxodecanoyl-acp + NADPH + H+ | cytosol | 1.1.1.100, 2.3.1.85, 2.3.1.86 | UKI39623.1 | -
(3R)-3-Hydroxyhexanoyl-[acyl-carrier-protein]:NADP+ oxidoreductase | D-3-Hydroxyhexanoyl-[acp] + NADP <-> 3-Oxohexanoyl-[acp] + NADPH | cytosol | 1.1.1.100, 2.3.1.85, 2.3.1.86 | UKI39623.1 | -
(3R)-3-Hydroxybutanoyl-[acyl-carrier protein]:NADP+ oxidoreductase | (R)-3-Hydroxybutanoyl-[acyl-carrier protein] + NADP <-> Acetoacetyl-ACP + NADPH | cytosol | 1.1.1.100, 2.3.1.85, 2.3.1.86 | UKI39623.1 | -
Palmitate:CoA ligase (AMP-forming) | ATP + CoA + Palmitate -> Palmitoyl-CoA + PPi + AMP + H+ | cytosol | 6.2.1.3 | UKI38863.1 | -
(3R)-3-Hydroxytetradecanoyl-[acyl-carrier-protein]:NADP+ oxidoreductase | HMA + NADP <-> 3-oxotetradecanoyl-acp + NADPH | cytosol | 1.1.1.100, 2.3.1.85, 2.3.1.86 | UKI39623.1 | -
(3R)-3-Hydroxyoctanoyl-[acyl-carrier-protein]:NADP+ oxidoreductase | (R)-3-Hydroxyoctanoyl-[acyl-carrier protein] + NADP <-> 3-oxooctanoyl-acp + NADPH + H+ | cytosol | 1.1.1.100, 2.3.1.85, 2.3.1.86 | UKI39623.1 | -

Genes: UKI39623.1, UKI38863.1

Subsystem: Fatty acid biosynthesis